De Novo Triacylglycerol Biosynthesis TG(10:0/19:0/a-25:0) (SMP0101380, PW102420)

Organism: Mus musculus
Category: Metabolic

Summary:
A triglyceride (TG, triacylglycerol, TAG, or triacylglyceride) is an ester derived from glycerol and three fatty acids. Triglycerides are the main constituents of body fat in humans and other animals, as well as vegetable fat. They are also present in the blood to enable the bidirectional transference of adipose fat and blood glucose from the liver, and are a major component of human skin oils (Wikipedia). De novo biosynthesis of triglycerides is also known as the phosphatidic acid pathway, and it is mainly associated with the liver and adipose tissue. All membrane-localized enzymes are coloured dark green in the image. First, dihydroxyacetone phosphate (or glycerone phosphate) from glycolysis is used by the cytosolic enzyme glycerol-3-phosphate dehydrogenase [NAD(+)] to synthesize sn-glycerol 3-phosphate. Second, the mitochondrial outer membrane enzyme glycerol-3-phosphate acyltransferase esterifies an acyl-group to the sn-1 position of sn-glycerol 3-phosphate to form 1-acyl-sn-glycerol 3-phosphate (lysophosphatidic acid or LPA). The next three steps are localized to the endoplasmic reticulum membrane. The enzyme 1-acyl-sn-glycerol-3-phosphate acyltransferase converts LPA into phosphatidic acid (1,2-diacyl-sn-glycerol 3-phosphate) by esterifying an acyl-group to the sn-2 position of the glycerol backbone. Next, magnesium-dependent phosphatidate phosphatase catalyzes the conversion of phosphatidic acid into diacylglycerol. Last, the enzyme diacylglycerol O-acyltransferase synthesizes triacylglycerol from diacylglycerol and a fatty acyl-CoA.

Steps:
1. NADH + Dihydroxyacetone phosphate + Hydrogen Ion => NAD + Glycerol 3-phosphate; catalyst: Glycerol-3-phosphate dehydrogenase [NAD(+)], cytoplasmic (Gpd1)
2. Decanoyl-CoA + Glycerol 3-phosphate => Coenzyme A + LPA(10:0/0:0); catalyst: Glycerol-3-phosphate acyltransferase 1, mitochondrial (Gpam)
3. Transport: LPA(10:0/0:0) [Mitochondrial Outer Membrane] => LPA(10:0/0:0) [Endoplasmic Reticulum Membrane]
4. Nonadecanoyl-CoA + LPA(10:0/0:0) => Coenzyme A + PA(10:0/19:0); catalyst: 1-acyl-sn-glycerol-3-phosphate acyltransferase beta (Agpat2)
5. Water + PA(10:0/19:0) => Phosphate + DG(10:0/19:0/0:0); catalyst: Phosphatidate phosphatase LPIN1 (Lpin1)
6. Anteisopentacosanoyl-CoA + DG(10:0/19:0/0:0) => Coenzyme A + TG(10:0/19:0/a-25:0); catalyst: Diacylglycerol O-acyltransferase 1 (Dgat1)

Linked pathways:
Glycolysis via Dihydroxyacetone phosphate

Proteins:
Diacylglycerol O-acyltransferase 1 (Dgat1, Q9Z2A7); Glycerol-3-phosphate acyltransferase 1, mitochondrial (Gpam, Q61586); Phosphatidate phosphatase LPIN1 (Lpin1, Q91ZP3); 1-acyl-sn-glycerol-3-phosphate acyltransferase beta (Agpat2, Q8K3K7); Glycerol-3-phosphate dehydrogenase [NAD(+)], cytoplasmic (Gpd1, P13707)

Metabolites:
Anteisopentacosanoyl-CoA; Coenzyme A; DG(10:0/19:0/0:0); Decanoyl-CoA; Dihydroxyacetone phosphate; Glycerol 3-phosphate; Hydrogen Ion; LPA(10:0/0:0); NAD; NADH; Nonadecanoyl-CoA; PA(10:0/19:0); Phosphate; TG(10:0/19:0/a-25:0); Water